bin_024 (David-Lee86/min-com-choc): UDP-N-acetyl-D-glucosamine biosynthesis I
Organism: an organism or community that the file does not name
5 reactions and 8 genes.

reaction | equation | compartment | EC | gene rule | PMID
beta-D-Glucose 6-phosphate ketol-isomerase | α-D-glucose 6-phosphate <-> β-D-fructofuranose 6-phosphate | cytosol | - | (bin_024_contig68_32890_33291_+) or (bin_024_contig68_31492_32490_+) or (bin_024_contig68_32523_32756_+) or (bin_024_contig68_30858_31763_+) | -
D-fructose-6-phosphate amidotransferase | β-D-fructofuranose 6-phosphate + L-glutamine <-> D-glucosamine 6-phosphate + L-glutamate | cytosol | - | (bin_024_contig9_15825_16778_+) or (bin_024_contig19_14072_15898_-) | -
D-Glucosamine 1-phosphate 1,6-phosphomutase | D-glucosamine 6-phosphate <-> α-D-glucosamine 1-phosphate | cytosol | - | bin_024_contig68_17007_18365_+ | -
Acetyl-CoA:D-glucosamine-1-phosphate N-acetyltransferase | acetyl-CoA + α-D-glucosamine 1-phosphate -> N-acetyl-α-D-glucosamine 1-phosphate + CoA + H+ | cytosol | - | bin_024_contig19_16368_17231_- | -
UTP:N-acetyl-alpha-D-glucosamine-1-phosphate uridylyltransferase | UTP + N-acetyl-α-D-glucosamine 1-phosphate + H+ -> UDP-N-acetyl-α-D-glucosamine + diphosphate | cytosol | - | bin_024_contig19_16368_17231_- | -